Benzoate degradation - Acidovorax sp. JMULE5
KEGG pathway aciv00362
Organism: Acidovorax sp. JMULE5 (Prokaryotes > Bacteria > Betaproteobacteria > Acidovorax)
Projected from a reference pathway through KEGG orthologs, so not all of it need apply to this organism.
Only part of this genome's gene assignments is listed here.
Class: Metabolism > Xenobiotics biodegradation and metabolism

Reactions
Cyclohexane-1-carboxylate => trans-4-Hydroxycyclohexanecarboxylate. Cyclohexane-1-carboxylate + 2 Reduced ferredoxin + Oxygen + 2 H+ <=> trans-4-Hydroxycyclohexanecarboxylate + 2 Oxidized ferredoxin + H2O (R13327, EC 1.14.15.40). Catalysed by ferredoxin, 2Fe-2S: fdx (EXV95_04100).
3-Oxoadipate => 3-Oxoadipyl-CoA. Succinyl-CoA + 3-Oxoadipate <=> Succinate + 3-Oxoadipyl-CoA (R02990, EC 2.8.3.6). Catalysed by 3-oxoadipate CoA-transferase, beta subunit: EXV95_11195.
3-Oxoadipyl-CoA => Succinyl-CoA + Acetyl-CoA. Succinyl-CoA + Acetyl-CoA <=> CoA + 3-Oxoadipyl-CoA (R00829, EC 2.3.1.174). Catalysed by 3-oxoadipyl-CoA thiolase: pcaF (EXV95_11190).
Parapyruvate => Pyruvate. Parapyruvate <=> 2 Pyruvate (R00008, EC 4.1.3.17). Catalysed by 4-hydroxy-4-methyl-2-oxoglutarate aldolase: ligK (EXV95_14945).
4-Hydroxybenzoate <=> 3,4-Dihydroxybenzoate. 4-Hydroxybenzoate + Oxygen + NADPH + H+ <=> 3,4-Dihydroxybenzoate + NADP+ + H2O (R01298, EC 1.14.13.2). Catalysed by p-hydroxybenzoate 3-monooxygenase: pobA (EXV95_11715), pobA (EXV95_17765).
Benzoyl-CoA => 2,3-Epoxy-2,3-dihydrobenzoyl-CoA. Benzoyl-CoA + NADPH + H+ + Oxygen <=> 2,3-Epoxy-2,3-dihydrobenzoyl-CoA + NADP+ + H2O (R09555, EC 1.14.13.208). Catalysed by benzoyl-CoA 2,3-epoxidase subunit A: boxA (EXV95_12245); benzoyl-CoA 2,3-epoxidase subunit B: boxB (EXV95_12240).
Acetoacetyl-CoA => Acetyl-CoA. 2 Acetyl-CoA <=> CoA + Acetoacetyl-CoA (R00238, EC 2.3.1.9). Catalysed by acetyl-CoA C-acetyltransferase: EXV95_05020, EXV95_12920.
4-Carboxy-4-hydroxy-2-oxoadipate <=> Oxaloacetate + Pyruvate (R00350, EC 4.1.3.17). Catalysed by 4-hydroxy-4-methyl-2-oxoglutarate aldolase: ligK.
